One subsystem of KBase model GCF_000016565.1, a genome-scale metabolic model of Ectopseudomonas mendocina ymp: 3 reactions and 4 genes.
The model file names no subsystems; reactions are grouped by the subsystem or pathway that their identifiers have in BiGG, VMH, KEGG or MetaCyc, so a group may be only a fragment of its pathway.

1. (R)-3-Hydroxybutanoate:NAD+ oxidoreductase, EC 1.1.1.30
   NAD + (R)-3-Hydroxybutanoate <=> NADH + H+ + Acetoacetate  (cytosol)
   Genes: PMEN_RS21930
   KEGG R01361

2. succinyl-CoA:acetoacetate CoA-transferase, EC 2.8.3.5
   Succinyl-CoA + Acetoacetate <=> Succinate + Acetoacetyl-CoA  (cytosol)
   Genes: PMEN_RS05705 or PMEN_RS05710
   KEGG R00410

3. (S)-3-hydroxy-3-methylglutaryl-CoA acetoacetate-lyase (acetyl-CoA-forming), EC 4.1.3.4
   HMG-CoA <=> Acetyl-CoA + Acetoacetate  (cytosol)
   Genes: PMEN_RS10245
   KEGG R01360

Genes: PMEN_RS05705, PMEN_RS05710, PMEN_RS21930, PMEN_RS10245

Subsystem: Synthesis and degradation of ketone bodies